Cofactor and Prosthetic Group Biosynthesis in an organism or community that the file does not name
Subsystem of SRR9222088.asm1 (Gibbons-Lab/2021_microbiome_course_data), a genome-scale metabolic model of an organism or community that the file does not name. It holds 105 reactions and 85 genes.
The model file names no subsystems; reactions are grouped by the subsystem or pathway that their identifiers have in BiGG, VMH, KEGG or MetaCyc, so a group may be only a fragment of its pathway.

reaction | equation | compartment | EC | gene rule | PMID
4-aminobenzoate synthase | 4-amino-4-deoxychorismate → 4-Aminobenzoate + H+ + Pyruvate | cytosol | 4.1.3.38 | k141_53_4 | -
Dihydropteroate synthase | 4-Aminobenzoate + 6-hydroxymethyl-dihydropterin pyrophosphate → Dihydropteroate + Diphosphate | cytosol | 2.5.1.15 | k141_78_7 | -
Dihydrofolate synthase | ATP + Dihydropteroate + L-Glutamate → ADP + 7,8-Dihydrofolate + H+ + Phosphate | cytosol | 6.3.2.12, 6.3.2.17 | k141_119_18 | -
Dihydrofolate reductase | 7,8-Dihydrofolate + H+ + NADPH ⇌ NADP+ + 5,6,7,8-Tetrahydrofolate | cytosol | 1.5.1.3 | k141_210_8 or k141_210_9 or k141_78_7 | -
1-deoxy-D-xylulose 5-phosphate synthase | Glyceraldehyde 3-phosphate + H+ + Pyruvate → CO2 + 1-deoxy-D-xylulose 5-phosphate | cytosol | 2.2.1.7 | k141_341_10 | -
1-deoxy-D-xylulose reductoisomerase | 1-deoxy-D-xylulose 5-phosphate + H+ + NADPH → 2-C-methyl-D-erythritol 4-phosphate + NADP+ | cytosol | 1.1.1.267 | k141_323_54 | -
2-C-methyl-D-erythritol 4-phosphate cytidylyltransferase | 2-C-methyl-D-erythritol 4-phosphate + CTP + H+ → 4-(cytidine 5'-diphospho)-2-C-methyl-D-erythritol + Diphosphate | cytosol | 2.7.7.60 | k141_258_188 | -
4-(cytidine 5'-diphospho)-2-C-methyl-D-erythritol kinase | 4-(cytidine 5'-diphospho)-2-C-methyl-D-erythritol + ATP → 2-phospho-4-(cytidine 5'-diphospho)-2-C-methyl-D-erythritol + ADP + H+ | cytosol | 2.7.1.148 | k141_0_87 | -
2-C-methyl-D-erythritol 2,4-cyclodiphosphate synthase | 2-phospho-4-(cytidine 5'-diphospho)-2-C-methyl-D-erythritol → 2-C-methyl-D-erythritol 2,4-cyclodiphosphate + CMP | cytosol | 4.6.1.12 | k141_258_187 | -
2C-methyl-D-erythritol 2,4 cyclodiphosphate dehydratase | 2-C-methyl-D-erythritol 2,4-cyclodiphosphate + NADH → 1-hydroxy-2-methyl-2-(E)-butenyl 4-diphosphate + H2O + NAD+ | cytosol | - | k141_348_14 | -
1-hydroxy-2-methyl-2-(E)-butenyl 4-diphosphate reductase (dmpp) | 1-hydroxy-2-methyl-2-(E)-butenyl 4-diphosphate + H+ + NADH → Dimethylallyl diphosphate + H2O + NAD+ | cytosol | 1.17.1.2 | k141_100_7 or k141_207_35 | -
Dimethylallyltranstransferase | Dimethylallyl diphosphate + Isopentenyl diphosphate → Geranyl diphosphate + Diphosphate | cytosol | 2.5.1.1 | k141_30_21 or k141_341_9 | -
Geranyltranstransferase | Geranyl diphosphate + Isopentenyl diphosphate → Farnesyl diphosphate + Diphosphate | cytosol | 2.5.1.10 | k141_30_21 or k141_323_56 or k141_341_9 | -
Octaprenyl pyrophosphate synthase | Farnesyl diphosphate + 5 Isopentenyl diphosphate → All-trans-Octaprenyl diphosphate + 5 Diphosphate | cytosol | 2.5.1.90 | k141_30_21 | -
1,4-dihydroxy-2-naphthoate octaprenyltransferase | 1,4-Dihydroxy-2-naphthoate + H+ + All-trans-Octaprenyl diphosphate → 2-Demethylmenaquinol 8 + CO2 + Diphosphate | cytosol | 2.5.1.74 | - | -
S-adenosylmethione:2-demthylmenaquinole methyltransferase (menaquinone 8) | 2-Demethylmenaquinol 8 + S-Adenosyl-L-methionine → S-Adenosyl-L-homocysteine + H+ + Menaquinol 8 | cytosol | 2.1.1.163 | k141_131_44 | -
Undecaprenyl diphosphate synthase | Farnesyl diphosphate + 8 Isopentenyl diphosphate + H+ → 8 Diphosphate + Undecaprenyl diphosphate | cytosol | 2.5.1.31 | k141_323_56 or (k141_30_21 and k141_323_56) | -
1-hydroxy-2-methyl-2-(E)-butenyl 4-diphosphate reductase (ipdp) | 1-hydroxy-2-methyl-2-(E)-butenyl 4-diphosphate + H+ + NADH → H2O + Isopentenyl diphosphate + NAD+ | cytosol | 1.17.1.2 | k141_100_7 or k141_207_35 | -
Thiazole phosphate synthesis | ATP + L-Cysteine + 1-deoxy-D-xylulose 5-phosphate + L-Tyrosine → 4-Hydroxy-benzyl alcohol + 4-Methyl-5-(2-phosphoethyl)-thiazole + L-Alanine + AMP + CO2 + H2O + H+ + Diphosphate | cytosol | - | k141_133_30 or k141_30_64 or k141_44_18 or (k141_30_64 and k141_44_18) | -
Thiamine-phosphate diphosphorylase | 2-Methyl-4-amino-5-hydroxymethylpyrimidine diphosphate + 4-Methyl-5-(2-phosphoethyl)-thiazole + H+ → Diphosphate + Thiamin monophosphate | cytosol | 2.5.1.3 | k141_153_51 or k141_167_26 | -
Thiamine-phosphate kinase | ATP + Thiamin monophosphate → ADP + Thiamine diphosphate | cytosol | 2.7.4.16 | k141_133_30 | -
Thiamin pyrophosphatase | H2O + Thiamine diphosphate → H+ + Phosphate + Thiamin monophosphate | cytosol | 3.6.1.-, 3.6.1.15 | k141_323_23 | -
Alanine transaminase | L-Alanine + Pyridoxal 5'-phosphate → Pyridoxamine 5'-phosphate + Pyruvate | cytosol | - | k141_133_24 | -
Hypothetical enyme | H2O + Pyridoxamine 5'-phosphate → Phosphate + Pyridoxamine | cytosol | 3.1.3.74 | - | -
Pyridoxamine kinase | ATP + Pyridoxamine → ADP + H+ + Pyridoxamine 5'-phosphate | cytosol | 2.7.1.35 | k141_156_44 | -
S-adenosylmethione:2-demethylmenaquinone methyltransferase | 2-Demethylmenaquinone 8 + S-Adenosyl-L-methionine → S-Adenosyl-L-homocysteine + H+ + Menaquinone 8 | cytosol | - | k141_131_44 | -
L-aspartate oxidase | L-Aspartate + Menaquinone 8 → H+ + Iminoaspartate + Menaquinol 8 | cytosol | - | k141_156_9 or k141_94_96 | -
Quinolinate synthase | Dihydroxyacetone phosphate + Iminoaspartate → 2 H2O + Phosphate + Quinolinate | cytosol | 2.5.1.72 | - | -
Nicotinate-nucleotide diphosphorylase (carboxylating) | 2 H+ + 5-Phospho-alpha-D-ribose 1-diphosphate + Quinolinate → CO2 + Nicotinate D-ribonucleotide + Diphosphate | cytosol | 2.4.2.19 | - | -
Aspartate 1-decarboxylase | L-Aspartate + H+ → Beta-Alanine + CO2 | cytosol | 4.1.1.11, 4.1.1.15 | k141_314_16 | -
Pantothenate synthase | Beta-Alanine + ATP + (R)-Pantoate → AMP + H+ + (R)-Pantothenate + Diphosphate | cytosol | 6.3.2.1 | k141_44_29 | -
Pantothenate kinase | ATP + (R)-Pantothenate → D-4'-Phosphopantothenate + ADP + H+ | cytosol | 2.7.1.33 | k141_131_1 | -
Phosphopantothenate-cysteine ligase | D-4'-Phosphopantothenate + CTP + L-Cysteine → N-((R)-4-Phosphopantothenoyl)-L-cysteine + CMP + H+ + Diphosphate | cytosol | 6.3.2.5 | k141_47_3 | -
Phosphopantothenoylcysteine decarboxylase | N-((R)-4-Phosphopantothenoyl)-L-cysteine + H+ → CO2 + Pantetheine 4'-phosphate | cytosol | 4.1.1.36 | k141_47_3 | -
Pantetheine-phosphate adenylyltransferase | ATP + H+ + Pantetheine 4'-phosphate → Dephospho-CoA + Diphosphate | cytosol | 2.7.7.3 | k141_0_41 | -
Dephospho-CoA kinase | ATP + Dephospho-CoA → ADP + CoA + H+ | cytosol | 2.7.1.24 | k141_30_10 | -
L-aspartate oxidase | L-Aspartate + Ubiquinone-8 → H+ + Iminoaspartate + Ubiquinol-8 | cytosol | - | k141_156_9 or k141_340_10 or k141_94_96 | -
L-aspartate oxidase | L-Aspartate + Fumarate → H+ + Iminoaspartate + Succinate | cytosol | 1.5.99 | k141_156_9 or k141_229_17 or k141_340_10 or k141_94_96 | -
L-aspartate oxidase | L-Aspartate + O2 → Hydrogen peroxide + H+ + Iminoaspartate | cytosol | 1.4.3.16 | k141_156_9 or k141_184_40 or k141_340_10 or k141_94_96 | -
3,4-Dihydroxy-2-butanone-4-phosphate synthase | D-Ribulose 5-phosphate → 3,4-dihydroxy-2-butanone 4-phosphate + Formate | cytosol | 4.1.99.12 | k141_29_1 | -
Riboflavin synthase | 4-(1-D-Ribitylamino)-5-aminouracil + 3,4-dihydroxy-2-butanone 4-phosphate → 6,7-Dimethyl-8-(1-D-ribityl)lumazine + 2 H2O + Phosphate | cytosol | 2.5.1.78, 2.5.1.9 | k141_133_27 or k141_133_28 or (k141_133_27 and k141_133_28) | -
Riboflavin synthase | 2 6,7-Dimethyl-8-(1-D-ribityl)lumazine → 4-(1-D-Ribitylamino)-5-aminouracil + Riboflavin C17H20N4O6 | cytosol | 2.5.1.9 | k141_133_27 or (k141_133_27 and k141_133_28) | -
Riboflavin kinase | ATP + Riboflavin C17H20N4O6 → ADP + FMN C17H19N4O9P + H+ | cytosol | 2.7.1.26 | k141_47_6 | -
FMN adenylyltransferase | ATP + FMN C17H19N4O9P + H+ → FAD + Diphosphate | cytosol | 2.7.7.2 | k141_47_6 | -
FMN reductase | FMN C17H19N4O9P + H+ + NADH → Reduced FMN + NAD+ | cytosol | 1.5.1.-, 1.5.1.36, 1.5.1.39, 1.5.1.41, 1.5.1.42 | k141_120_34 | -
FMN reductase | FMN C17H19N4O9P + H+ + NADPH → Reduced FMN + NADP+ | cytosol | 1.5.1.-, 1.5.1.38, 1.5.1.39 | k141_341_3 | -
2,3-dihydroxybenzoylserine hydrolase | 2,3-dihydroxybenzoylserine + H2O → 2,3-Dihydroxybenzoate + L-Serine | cytosol | - | - | -
Erythrose 4-phosphate dehydrogenase | D-Erythrose 4-phosphate + H2O + NAD+ ⇌ 4-Phospho-D-erythronate + 2 H+ + NADH | cytosol | 1.2.1.72 | k141_44_55 | -
Erythronate 4-phosphate (4per) dehydrogenase | 4-Phospho-D-erythronate + NAD+ ⇌ H+ + NADH + 2-Oxo-3-hydroxy-4-phosphobutanoate | cytosol | 1.1.1.290 | k141_94_93 | -
O-Phospho-4-hydroxy-L-threonine:2-oxoglutarate aminotransferase | L-Glutamate + 2-Oxo-3-hydroxy-4-phosphobutanoate ⇌ 2-Oxoglutarate + O-Phospho-4-hydroxy-L-threonine | cytosol | 2.6.1.52 | k141_207_29 | -
4-Hydroxy-L-threonine synthase | H2O + O-Phospho-4-hydroxy-L-threonine → 4-Hydroxy-L-threonine + Phosphate | cytosol | 4.2.3.1 | k141_241_8 | -
4-Hydroxy-L-threonine kinase | 4-Hydroxy-L-threonine + ATP → ADP + H+ + O-Phospho-4-hydroxy-L-threonine | cytosol | 2.7.1 | - | -
GDP diphosphokinase | ATP + GDP → AMP + H+ + Guanosine 3',5'-bis(diphosphate) | cytosol | 2.7.6.5 | k141_207_54 or k141_30_83 | -
Guanosine-3',5'-bis(diphosphate) 3'-diphosphatase | H2O + Guanosine 3',5'-bis(diphosphate) → GDP + Diphosphate | cytosol | 3.1.7.2 | k141_207_54 | -
Glutathione oxidoreductase | Oxidized glutathione + H+ + NADPH ⇌ 2 Reduced glutathione + NADP+ | cytosol | 1.8.1.7 | - | -
Glutathione hydralase (periplasmic) | Reduced glutathione + H2O → Cys Gly + L-Glutamate | periplasm | 3.4.19.13 | k141_229_4 | -
GTP cyclohydrolase I | GTP + H2O → 2-Amino-4-hydroxy-6-(erythro-1,2,3-trihydroxypropyl)dihydropteridine triphosphate + Formate + H+ | cytosol | 3.5.4.16 | k141_291_4 | -
Dihydroneopterin triphosphate pyrophosphatase | 2-Amino-4-hydroxy-6-(erythro-1,2,3-trihydroxypropyl)dihydropteridine triphosphate + H2O → Dihydroneopterin monophosphate + H+ + Diphosphate | cytosol | 3.6.1.67 | k141_17_41 or k141_190_7 or k141_291_9 or k141_30_26 or k141_30_7 | -
Dihydroneopterin monophosphate dephosphorylase | Dihydroneopterin monophosphate + H2O → Dihydroneopterin + Phosphate | cytosol | 3.6.1.- | k141_17_41 or k141_291_9 or k141_30_26 | -
Dihydroneopterin aldolase reversible | Dihydroneopterin ⇌ 6-hydroxymethyl dihydropterin + Glycolaldehyde | cytosol | 4.1.2.25 | - | -
6-hydroxymethyl-dihydropterin pyrophosphokinase | 6-hydroxymethyl dihydropterin + ATP → 6-hydroxymethyl-dihydropterin pyrophosphate + AMP + H+ | cytosol | 2.7.6.3 | k141_44_31 or k141_78_7 | -
GTP cyclohydrolase II (25drapp) | GTP + 3 H2O → 2,5-Diamino-6-(ribosylamino)-4-(3H)-pyrimidinone 5'-phosphate + Formate + 2 H+ + Diphosphate | cytosol | 3.5.4.25 | k141_29_1 | -
Diaminohydroxyphosphoribosylaminopryrimidine deaminase (25drapp) | 2,5-Diamino-6-(ribosylamino)-4-(3H)-pyrimidinone 5'-phosphate + H2O + H+ → 5-Amino-6-(5'-phosphoribosylamino)uracil + Ammonium | cytosol | 3.5.4.26 | k141_133_26 | -
5-amino-6-(5-phosphoribosylamino)uracil reductase | 5-Amino-6-(5'-phosphoribosylamino)uracil + H+ + NADPH → 5-Amino-6-(5'-phosphoribitylamino)uracil + NADP+ | cytosol | 1.1.1.193 | k141_133_26 | -
Pyrimidine phosphatase | 5-Amino-6-(5'-phosphoribitylamino)uracil + H2O → 4-(1-D-Ribitylamino)-5-aminouracil + Phosphate | cytosol | 3.1.3.-, 3.1.3.104 | k141_133_27 and k141_133_28 | -
GTP diphosphokinase | ATP + GTP → AMP + Guanosine 3'-diphosphate 5'-triphosphate + H+ | cytosol | 2.7.6.5 | k141_207_54 or k141_30_83 | -
Guanosine 3'-diphosphate 5'-triphosphate 3'-diphosphatase | Guanosine 3'-diphosphate 5'-triphosphate + H2O → GTP + Diphosphate | cytosol | 3.1.7.2 | k141_207_54 | -
Guanosine-5'-triphosphate,3'-diphosphate diphosphatase | Guanosine 3'-diphosphate 5'-triphosphate + H2O → H+ + Phosphate + Guanosine 3',5'-bis(diphosphate) | cytosol | 3.6.1.11, 3.6.1.40 | k141_0_38 | -
Hydroxyethylthiazole kinase | 4-Methyl-5-(2-hydroxyethyl)-thiazole + ATP → 4-Methyl-5-(2-phosphoethyl)-thiazole + ADP + H+ | cytosol | 2.7.1.50 | k141_167_25 | -
Hydroxymethylpyrimidine kinase (ATP) | 4-Amino-5-hydroxymethyl-2-methylpyrimidine + ATP → 4-Amino-2-methyl-5-phosphomethylpyrimidine + ADP + H+ | cytosol | 2.7.1.49 | k141_153_51 or k141_156_44 | -
Phosphomethylpyrimidine kinase | 4-Amino-2-methyl-5-phosphomethylpyrimidine + ATP → 2-Methyl-4-amino-5-hydroxymethylpyrimidine diphosphate + ADP | cytosol | 2.7.4.7 | k141_153_51 | -
Isochorismate synthase | Chorismate ⇌ Isochorismate | cytosol | 5.4.4.2 | - | -
L threonine kinase | ATP + L-Threonine → ADP + H+ + L-Threonine O-3-phosphate | cytosol | 2.7.1.177 | k141_258_179 | -
3-methyl-2-oxobutanoate hydroxymethyltransferase | 3-Methyl-2-oxobutanoate + H2O + 5,10-Methylenetetrahydrofolate → 2-Dehydropantoate + 5,6,7,8-Tetrahydrofolate | cytosol | 2.1.2.11 | k141_44_30 | -
2-dehydropantoate 2-reductase | 2-Dehydropantoate + H+ + NADPH → NADP+ + (R)-Pantoate | cytosol | 1.1.1.169 | k141_258_76 or k141_323_26 | -
NAD diphosphatase | H2O + NAD+ → AMP + 2 H+ + NMN | cytosol | 3.6.1.22, 3.6.1.9 | k141_298_5 or k141_30_7 | -
Nicotinamide-nucleotide adenylyltransferase | ATP + H+ + NMN → NAD+ + Diphosphate | cytosol | 2.7.7.1, 2.7.7.18 | k141_31_19 | -
Nicotinamide-nucleotide amidase | H2O + NMN → Ammonium + Nicotinate D-ribonucleotide | cytosol | 3.5.1.42 | k141_133_32 | -
NAD kinase | ATP + NAD+ → ADP + H+ + NADP+ | cytosol | 2.7.1.23 | k141_167_13 | -
NAD nucleosidase | H2O + NAD+ → ADPribose + H+ + Nicotinamide | cytosol | 3.2.2.5, 3.2.2.6, 3.5.1.- | - | -
Nicotinamidase | H2O + Nicotinamide → Nicotinate + Ammonium | cytosol | 3.5.1.19 | k141_94_12 | -
Nicotinic acid mononucleotide pyrophosphorylase | ATP + H2O + Nicotinate + 5-Phospho-alpha-D-ribose 1-diphosphate → ADP + Nicotinate D-ribonucleotide + Phosphate + Diphosphate | cytosol | 6.3.4.21 | k141_120_32 | -
NAD synthase (nh3) | ATP + Deamino-NAD+ + Ammonium → AMP + H+ + NAD+ + Diphosphate | cytosol | 6.3.1.5, 6.3.5.1 | k141_27_13 | -
Pyridoxal kinase | ATP + Pyridoxal → ADP + H+ + Pyridoxal 5'-phosphate | cytosol | 2.7.1.35 | k141_156_44 | -
D-alanine transaminase | D-Alanine + Pyridoxal 5'-phosphate → Pyridoxamine 5'-phosphate + Pyruvate | cytosol | - | k141_133_24 | -
Pyridoxal 5-phosphate synthase | Glyceraldehyde 3-phosphate + L-Glutamine + D-Ribulose 5-phosphate ⇌ L-Glutamate + 3 H2O + H+ + Phosphate + Pyridoxal 5'-phosphate | cytosol | 4.3.3.6 | - | -
Glutamyl-tRNA synthetase | ATP + L-Glutamate + TRNA (Glu) → AMP + L-Glutamyl-tRNA(Glu) + Diphosphate | cytosol | 6.1.1.17, 6.1.1.24 | k141_192_20 or k141_207_3 | -
Glutamyl-tRNA reductase | L-Glutamyl-tRNA(Glu) + H+ + NADPH → L-Glutamate 1-semialdehyde + NADP+ + TRNA (Glu) | cytosol | 1.2.1.70 | k141_153_97 | -
Glutamate-1-semialdehyde aminotransferase | L-Glutamate 1-semialdehyde ⇌ 5-Amino-4-oxopentanoate | cytosol | 5.4.3.8 | k141_194_16 | -
Porphobilinogen synthase | 2 5-Amino-4-oxopentanoate → 2 H2O + H+ + Porphobilinogen | cytosol | 4.2.1.24 | k141_78_14 | -
Hydroxymethylbilane synthase | H2O + 4 Porphobilinogen → Hydroxymethylbilane + 4 Ammonium | cytosol | 2.5.1.61, 4.3.1.8 | k141_27_16 | -
Uroporphyrinogen-III synthase | Hydroxymethylbilane → H2O + Uroporphyrinogen III | cytosol | 4.2.1.75 | - | -
Uroporphyrinogen decarboxylase (uroporphyrinogen III) | 4 H+ + Uroporphyrinogen III → 4 CO2 + Coproporphyrinogen III | cytosol | 4.1.1.37 | k141_131_40 | -
Coproporphyrinogen oxidase (O2 required) | Coproporphyrinogen III + 2 H+ + O2 → 2 CO2 + 2 H2O + Protoporphyrinogen IX | cytosol | 1.3.3.3 | k141_323_22 or (k141_192_12 and k141_323_22) | -
Protoporphyrinogen oxidase (aerobic) | 1.5 O2 + Protoporphyrinogen IX → 3 H2O + Protoporphyrin | cytosol | 1.3.3.4 | k141_153_95 | -
Ferrochelatase | Fe2+ + Protoporphyrin → 2 H+ + Protoheme | cytosol | 4.99.1.1 | k141_156_23 | -
Oxygen Independent coproporphyrinogen-III oxidase | 2 S-Adenosyl-L-methionine + Coproporphyrinogen III → 2 CO2 + 2 5'-Deoxyadenosine + 2 L-Methionine + Protoporphyrinogen IX | cytosol | 1.3.98.3, 1.3.99.22 | k141_190_24 or k141_192_12 or k141_323_22 | -
5'-deoxyadenosine nuclosidase | 5'-Deoxyadenosine + H2O → 5'-deoxyribose + Adenine | cytosol | - | k141_236_8 | -
Pyridoxine kinase | ATP + Pyridoxine → ADP + H+ + Pyridoxine 5'-phosphate | cytosol | 2.7.1.35 | k141_156_44 | -
Pyridoxine 5'-phosphate oxidase (anaerboic | NAD+ + Pyridoxine 5'-phosphate → H+ + NADH + Pyridoxal 5'-phosphate | cytosol | - | - | -
O-succinylbenzoate-CoA synthase | 2-Succinyl-6-hydroxy-2,4-cyclohexadiene-1-carboxylate → H2O + O-Succinylbenzoate | cytosol | 4.2.1.113 | - | -
O-succinylbenzoate-CoA ligase | ATP + CoA + O-Succinylbenzoate → AMP + Diphosphate + O-Succinylbenzoyl-CoA | cytosol | 6.2.1.26 | k141_291_25 | -
1,4-dihydroxy-2-napthoyl-CoA synthase | H+ + O-Succinylbenzoyl-CoA → 1,4-dihydroxy-2-napthoyl-CoA + H2O | cytosol | - | k141_291_26 | -
1,4-dihydroxy-2-napthoyl-CoA thioesterase | 1,4-dihydroxy-2-napthoyl-CoA + H2O → CoA + 1,4-Dihydroxy-2-naphthoate + H+ | cytosol | - | - | -
Naphthoate synthase | O-Succinylbenzoyl-CoA → CoA + 1,4-Dihydroxy-2-naphthoate | cytosol | 4.1.3.36 | k141_291_26 | -